Pathway: Folate biosynthesis - Helicobacter pylori F30
KEGG pathway hpf00790
Organism: Helicobacter pylori F30 (Prokaryotes > Bacteria > Campylobacterota > Helicobacter)
Projected from a reference pathway through KEGG orthologs, so not all of it need apply to this organism.
Class: Metabolism > Metabolism of cofactors and vitamins

[PreQ1 biosynthesis, GTP => 7-Aminomethyl-7-deazaguanine (module M00988, complete in this genome)]
1) GTP => Formamidopyrimidine nucleoside triphosphate. GTP + H2O <=> Formamidopyrimidine nucleoside triphosphate (R00428, EC 3.5.4.16). Catalysed by GTP cyclohydrolase IA: folE (HPF30_0413); GTP cyclohydrolase I: HPF30_0382.
2) Formamidopyrimidine nucleoside triphosphate => 2,5-Diaminopyrimidine nucleoside triphosphate. Formamidopyrimidine nucleoside triphosphate + H2O <=> 2,5-Diaminopyrimidine nucleoside triphosphate + Formate (R05046, EC 3.5.4.16). Catalysed by GTP cyclohydrolase IA: folE; GTP cyclohydrolase I: HPF30_0382.
3) 2,5-Diaminopyrimidine nucleoside triphosphate <=> 2,5-Diamino-6-(5'-triphosphoryl-3',4'-trihydroxy-2'-oxopentyl)-amino-4-oxopyrimidine (R05048, EC 3.5.4.16). Catalysed by GTP cyclohydrolase IA: folE; GTP cyclohydrolase I: HPF30_0382.
4) 2,5-Diamino-6-(5'-triphosphoryl-3',4'-trihydroxy-2'-oxopentyl)-amino-4-oxopyrimidine => 7,8-Dihydroneopterin 3'-triphosphate. 7,8-Dihydroneopterin 3'-triphosphate + H2O <=> 2,5-Diamino-6-(5'-triphosphoryl-3',4'-trihydroxy-2'-oxopentyl)-amino-4-oxopyrimidine (R04639, EC 3.5.4.16). Catalysed by GTP cyclohydrolase IA: folE; GTP cyclohydrolase I: HPF30_0382.
5) 7,8-Dihydroneopterin 3'-triphosphate => 6-Carboxy-5,6,7,8-tetrahydropterin. 7,8-Dihydroneopterin 3'-triphosphate + H2O <=> 6-Carboxy-5,6,7,8-tetrahydropterin + Acetaldehyde + Triphosphate (R09959, EC 4.1.2.50). Catalysed by 6-pyruvoyltetrahydropterin/6-carboxytetrahydropterin synthase: HPF30_0409.
6) 6-Carboxy-5,6,7,8-tetrahydropterin => 7-Carboxy-7-carbaguanine. 6-Carboxy-5,6,7,8-tetrahydropterin <=> 7-Carboxy-7-carbaguanine + Ammonia (R10002, EC 4.3.99.3). Catalysed by 7-carboxy-7-deazaguanine synthase: HPF30_0408.
7) 7-Carboxy-7-carbaguanine => 7-Cyano-7-carbaguanine. 2 ATP + Ammonia + 7-Carboxy-7-carbaguanine <=> 2 AMP + 2 Diphosphate + 7-Cyano-7-carbaguanine (R09978, EC 6.3.4.20). Catalysed by 7-cyano-7-deazaguanine synthase: exsB (HPF30_0688).
8) 7-Cyano-7-carbaguanine => 7-Aminomethyl-7-carbaguanine. 7-Aminomethyl-7-carbaguanine + 2 NADP+ <=> 7-Cyano-7-carbaguanine + 2 NADPH + 2 H+ (R07605, EC 1.7.1.13). Catalysed by 7-cyano-7-deazaguanine reductase: HPF30_1281.

[Tetrahydrofolate biosynthesis, GTP => THF (module M00126, partly present)]
1) GTP => Formamidopyrimidine nucleoside triphosphate. Reaction R00428 (folE, HPF30_0382), as in step 1 of module M00988.
2) Formamidopyrimidine nucleoside triphosphate => 2,5-Diaminopyrimidine nucleoside triphosphate. Reaction R05046 (folE, HPF30_0382), as in step 2 of module M00988.
3) 2,5-Diaminopyrimidine nucleoside triphosphate => 2,5-Diamino-6-(5'-triphosphoryl-3',4'-trihydroxy-2'-oxopentyl)-amino-4-oxopyrimidine. Reaction R05048 (folE, HPF30_0382), as in step 3 of module M00988.
4) 2,5-Diamino-6-(5'-triphosphoryl-3',4'-trihydroxy-2'-oxopentyl)-amino-4-oxopyrimidine => 7,8-Dihydroneopterin 3'-triphosphate. Reaction R04639 (folE, HPF30_0382), as in step 4 of module M00988.
5) 7,8-Dihydroneopterin 3'-triphosphate => Dihydroneopterin phosphate. Reaction R04638. No gene is listed for this step.
6) Dihydroneopterin phosphate => 7,8-Dihydroneopterin. Reaction R04621. No gene is listed for this step.
7) 7,8-Dihydroneopterin => 6-(Hydroxymethyl)-7,8-dihydropterin. 7,8-Dihydroneopterin <=> Glycolaldehyde + 6-(Hydroxymethyl)-7,8-dihydropterin (R03504, EC 4.1.2.25). Catalysed by 7,8-dihydroneopterin aldolase/epimerase/oxygenase: folB (HPF30_1380).
8) 6-(Hydroxymethyl)-7,8-dihydropterin => 6-Hydroxymethyl-7,8-dihydropterin diphosphate. ATP + 6-(Hydroxymethyl)-7,8-dihydropterin <=> AMP + 6-Hydroxymethyl-7,8-dihydropterin diphosphate (R03503, EC 2.7.6.3). Catalysed by 2-amino-4-hydroxy-6-hydroxymethyldihydropteridine diphosphokinase: folK (HPF30_0886).
9) From the product of step 7: 6-(Hydroxymethyl)-7,8-dihydropterin => Dihydropteroate. 6-(Hydroxymethyl)-7,8-dihydropterin + 4-Aminobenzoate <=> Dihydropteroate + H2O (R03066, EC 2.5.1.15). Catalysed by dihydropteroate synthase: folP (HPF30_0164).
10) From the product of step 8: 6-Hydroxymethyl-7,8-dihydropterin diphosphate => Dihydropteroate. 6-Hydroxymethyl-7,8-dihydropterin diphosphate + 4-Aminobenzoate <=> Diphosphate + Dihydropteroate (R03067, EC 2.5.1.15). Catalysed by dihydropteroate synthase: folP.
11) Dihydropteroate => Dihydrofolate. ATP + Dihydropteroate + L-Glutamate <=> ADP + Orthophosphate + Dihydrofolate (R02237, EC 6.3.2.12, 6.3.2.17). Catalysed by dihydrofolate synthase / folylpolyglutamate synthase: folC (HPF30_1438).
12) Dihydrofolate <=> Tetrahydrofolate. Reaction R00936 or R00939. No gene is listed for this step.

[Further reactions]
GTP => 2,5-Diamino-6-(5-phospho-D-ribosylamino)pyrimidin-4(3H)-one. GTP + 4 H2O <=> Formate + 2,5-Diamino-6-(5-phospho-D-ribosylamino)pyrimidin-4(3H)-one + 2 Orthophosphate (R00425, EC 3.5.4.25). Catalysed by GTP cyclohydrolase II: ribA (HPF30_0529); 3,4-dihydroxy 2-butanone 4-phosphate synthase / GTP cyclohydrolase II: ribBA (HPF30_0527).
7,8-Dihydroneopterin 3'-triphosphate => 6-Pyruvoyltetrahydropterin. 7,8-Dihydroneopterin 3'-triphosphate <=> 6-Pyruvoyltetrahydropterin + Triphosphate (R04286, EC 4.2.3.12). Catalysed by 6-pyruvoyltetrahydropterin/6-carboxytetrahydropterin synthase: HPF30_0409.
(8S)-3',8-Cyclo-7,8-dihydroguanosine 5'-triphosphate => Precursor Z. (8S)-3',8-Cyclo-7,8-dihydroguanosine 5'-triphosphate + H2O <=> Precursor Z + Diphosphate (R11372, EC 4.6.1.17). Catalysed by cyclic pyranopterin monophosphate synthase: moaC (HPF30_0533).
Precursor Z => Molybdopterin. Precursor Z + 2 Thiocarboxy-[sulfur-carrier protein] <=> Molybdopterin + 2 Sulfur-carrier protein (R09395, EC 2.8.1.12). Catalysed by molybdopterin synthase catalytic subunit: moaE (HPF30_0531).
Molybdopterin => Adenylated molybdopterin. ATP + Molybdopterin <=> Diphosphate + Adenylated molybdopterin (R09726, EC 2.7.7.75). Catalysed by molybdopterin adenylyltransferase: mogA (HPF30_0532).
7,8-Dihydroneopterin => 7,8-Dihydroxanthopterin. 7,8-Dihydroneopterin + Oxygen <=> 7,8-Dihydroxanthopterin + Formate + Glycolaldehyde (R11037, EC 1.13.11.81). Catalysed by 7,8-dihydroneopterin aldolase/epimerase/oxygenase: folB.
7,8-Dihydroneopterin <=> 7,8-Dihydromonapterin (R11073, EC 5.1.99.8). Catalysed by 7,8-dihydroneopterin aldolase/epimerase/oxygenase: folB.
Tetrahydrofolate <=> THF-L-glutamate. ATP + Tetrahydrofolate + L-Glutamate <=> ADP + Orthophosphate + THF-L-glutamate (R00942, EC 6.3.2.17). Catalysed by dihydrofolate synthase / folylpolyglutamate synthase: folC.
Molybdoenzyme molybdenum cofactor => Guanylyl molybdenum cofactor. Molybdoenzyme molybdenum cofactor + GTP <=> Guanylyl molybdenum cofactor + Diphosphate (R11581, EC 2.7.7.77). Catalysed by molybdenum cofactor guanylyltransferase: mobA (HPF30_0561).
Chorismate => 4-Amino-4-deoxychorismate. Chorismate + L-Glutamine <=> 4-Amino-4-deoxychorismate + L-Glutamate (R01716, EC 2.6.1.85). Catalysed by para-aminobenzoate synthetase / 4-amino-4-deoxychorismate lyase: pabB (HPF30_1001).
4-Amino-4-deoxychorismate => 4-Aminobenzoate. 4-Amino-4-deoxychorismate <=> 4-Aminobenzoate + Pyruvate (R05553, EC 4.1.3.38). Catalysed by para-aminobenzoate synthetase / 4-amino-4-deoxychorismate lyase: pabB.
THF-polyglutamate <=> THF-polyglutamate. ATP + THF-polyglutamate(n) + L-Glutamate <=> ADP + Orthophosphate + THF-polyglutamate(n+1) (R04241, EC 6.3.2.17). Catalysed by dihydrofolate synthase / folylpolyglutamate synthase: folC.

[Modules complete in this genome]
PreQ1 biosynthesis, GTP => 7-Aminomethyl-7-deazaguanine (M00988)
